Reactions with no subsystem in Streptococcus pneumoniae D39
Subsystem of AGORA2 Streptococcus pneumoniae D39, a genome-scale metabolic model of Streptococcus pneumoniae D39, version 2.01. It holds 4 reactions and 5 genes.

1. ATP synthase (four protons for one ATP), EC 3.6.3.14
   ADP [cytosol] + 4 H+ [extracellular space] + phosphate [cytosol] → ATP [cytosol] + H2O [cytosol] + 3 H+ [cytosol]
   Genes: unknown gene and SPD_RS07125 and unknown genes and SPD_RS07115 and SPD_RS07120 and SPD_RS07105 and SPD_RS07110 and unknown gene

2. Trimethylamine N-oxide reductase (menaquinol 8), EC 1.6.6.9
   H+ + Menaquinol 8 + Trimethylamine N-oxide → H2O + Menaquinone 8 + trimethylamine  (cytosol)

3. bio1
   0.0079397 10-Formyltetrahydrofolate + 0.0079397 2-Demethylmenaquinone 8 + 0.0079397 5-Methyltetrahydrofolate + 0.0079397 acyl carrier protein + 0.0018061 Peptidoglycan polymer (n subunits) + 0.0079397 Adenosylcobalamin + 0.0018061 Anteisoheptadecanoyllipoteichoic acid (n=24), linked, unsubstituted + 0.0018061 Anteisoheptadecanoyllipoteichoic acid (n=24), linked, N-acetyl-D-glucosamine + 0.0018061 Anteisoheptadecanoyllipoteichoic acid (n=24), linked, D-alanine substituted + 0.0018061 Anteisoheptadecanoyllipoteichoic acid (n=24), linked, glucose substituted + 0.26756 L-alanine + 0.0079397 S-Adenosyl-L-methionine + 0.1934 L-arginine + 0.14833 L-asparagine + 0.14833 L-aspartate + 41.2914 ATP + 0.0079397 calcium(2+) + 0.0079397 Chloride + 0.0085871 cardiolipin (tetraoctadecanoyl, n-C18:0) + 0.0085871 cardiolipin (14-methyl-hexadecanoyl, anteiso-C17) + 0.0085871 cardiolipin (15-methyl-hexadecanoyl, iso-C17) + 0.0079397 CoA + 0.0079397 Co2+ + 0.026124 CTP + 0.0079397 Cu2+ + 0.056954 L-cysteine + 0.016206 dATP + 0.01067 dCTP + 0.01067 dGTP + DNA replication + 0.016206 dTTP + 0.0079397 FAD + 0.0079397 Fe2+ + 0.0079397 Fe3+ + 0.261 L-glutamine + 0.261 L-glutamate + 0.40933 Glycine + 0.0018061 glycerol teichoic acid (n=45), linked, unsubstituted + 0.0018061 glycerol teichoic acid (n=45), linked, D-ala substituted + 0.0018061 glycerol teichoic acid (n=45), linked, glucose substituted + 0.0079397 Reduced glutathione + 0.042403 GTP + 41.257 H+ + 0.081948 L-histidine + 0.0018061 Isoheptadecanoyllipoteichoic acid (n=24), linked, unsubstituted + 0.0018061 Isoheptadecanoyllipoteichoic acid (n=24), linked, N-acetyl-D-glucosamine + 0.0018061 Isoheptadecanoyllipoteichoic acid (n=24), linked, D-alanine substituted + 0.0018061 Isoheptadecanoyllipoteichoic acid (n=24), linked, glucose substituted + 0.27043 L-isoleucine + 0.0079397 potassium + 0.34746 L-leucine + 0.3237 L-lysine + 0.1135 L-methionine + 0.0079397 magnesium + 0.0079397 Mn2+ + 0.0079397 Menaquinone 8 + 0.0079397 NAD+ + 0.0079397 NADP+ + 0.0085871 phosphatidylethanolamine (dioctadecanoyl, n-C18:0) + 0.0085871 Phosphatidylethanolamine (14-methyl-hexadecanoyl, anteiso-C17) + 0.0085871 Phosphatidylethanolamine (15-methyl-hexadecanoyl, iso-C17) + 0.0085871 Phosphatidylglycerol (dioctadecanoyl, n-C18:0) + 0.0085871 Phosphatidylglycerol (14-methyl-hexadecanoyl, anteiso-C17) + 0.0085871 Phosphatidylglycerol (15-methyl-hexadecanoyl, iso-C17) + 0.17619 L-phenylalanine + 0.0079397 Protoheme + 0.16103 L-proline + Protein biosynthesis + 0.0079397 Putrescine + 0.0079397 Pyridoxal 5-phosphate + 0.0079397 Ubiquinone-8 + 0.0079397 Riboflavin + RNA transcription + 0.21675 L-serine + 0.0079397 Siroheme + 0.0079397 sulfate + 0.0079397 Spermidine + 0.0018061 Stearoyllipoteichoic acid (n=24), linked, unsubstituted + 0.0018061 Stearoyllipoteichoic acid (n=24), linked, N-acetyl-D-glucosamine + 0.0018061 Stearoyllipoteichoic acid (n=24), linked, D-alanine substituted + 0.0018061 Stearoyllipoteichoic acid (n=24), linked, glucose substituted + 0.0018061 minor teichoic acid (acetylgalactosamine glucose phosphate, n=30) + 0.0079397 5,6,7,8-Tetrahydrofolate + 0.0079397 Thiamine diphosphate + 0.18684 L-threonine + 0.054496 L-tryptophan + 0.11104 L-tyrosine + 0.0018061 Undecaprenyl diphosphate + 0.028225 UTP + 0.30772 L-valine + 0.0079397 Zinc → 0.0072242 Peptidoglycan polymer (n-1 subunits) + 41.257 ADP + 0.0079397 apoprotein + Produced biomass + 0.0079397 Cobinamide + 0.0079397 5,6-Dimethylbenzimidazole + 45.354 H2O + 41.2491 phosphate + 0.1849 Diphosphate  (cytosol)

4. Trimethylamine N-oxide reductase (demethylmenaquinol 8), EC 1.6.6.9
   2-Demethylmenaquinol 8 + H+ + Trimethylamine N-oxide → 2-Demethylmenaquinone 8 + H2O + trimethylamine  (cytosol)